Pathway: Microbial metabolism in diverse environments - Candidatus Sulfuricurvum sp. RIFRC-1
KEGG pathway sulr01120
Organism: Candidatus Sulfuricurvum sp. RIFRC-1 (Prokaryotes > Bacteria > Campylobacterota > Sulfuricurvum)
Genes are placed on KEGG's reference pathway by orthology. The organism may not use every step.
Class: Pathway map

[Reductive citrate cycle (Arnon-Buchanan cycle) (module M00173, complete in this genome)]
1. Acetyl-CoA <=> Pyruvate. 2 Reduced ferredoxin + Acetyl-CoA + CO2 + 2 H+ <=> 2 Oxidized ferredoxin + Pyruvate + CoA (R01196, EC 1.2.7.1, 1.2.7.11). Catalysed by pyruvate ferredoxin oxidoreductase alpha subunit: B649_11045; pyruvate ferredoxin oxidoreductase beta subunit: B649_11040; pyruvate ferredoxin oxidoreductase delta subunit: B649_11050; pyruvate ferredoxin oxidoreductase gamma subunit: B649_11055; 2-oxoglutarate/2-oxoacid ferredoxin oxidoreductase subunit alpha: B649_04325, B649_06095; 2-oxoglutarate/2-oxoacid ferredoxin oxidoreductase subunit beta: B649_04330, B649_06090; pyruvate-ferredoxin/flavodoxin oxidoreductase: B649_05415. Alternatively: Pyruvate + CoA + Oxidized flavodoxin <=> Acetyl-CoA + CO2 + Reduced flavodoxin (R10866, EC 1.2.8.1). Catalysed by pyruvate-ferredoxin/flavodoxin oxidoreductase: B649_05415; pyruvate synthase (flavodoxin) subunit A: B649_11045; pyruvate synthase (flavodoxin) subunit B: B649_11040; pyruvate synthase (flavodoxin) subunit C: B649_11055; pyruvate synthase (flavodoxin) subunit D: B649_11050.
2. Pyruvate <=> Phosphoenolpyruvate. ATP + Pyruvate + H2O <=> AMP + Phosphoenolpyruvate + Orthophosphate (R00199, EC 2.7.9.2). Catalysed by pyruvate, water dikinase: B649_04315.
3. Phosphoenolpyruvate <=> Oxaloacetate. Reaction R00345. No gene is listed for this step.
- Alternative to steps 2-3: Pyruvate <=> Oxaloacetate. ATP + Pyruvate + HCO3- <=> ADP + Orthophosphate + Oxaloacetate (R00344, EC 6.4.1.1). Catalysed by pyruvate carboxylase subunit A: B649_02565; pyruvate carboxylase subunit B: B649_04090.
4. Oxaloacetate <=> (S)-Malate. (S)-Malate + NAD+ <=> Oxaloacetate + NADH + H+ (R00342, EC 1.1.1.37). Catalysed by malate dehydrogenase: B649_06125.
5. (S)-Malate <=> Fumarate. (S)-Malate <=> Fumarate + H2O (R01082, EC 4.2.1.2). Catalysed by fumarate hydratase, class II: B649_06120.
6. Fumarate <=> Succinate. Quinone + Succinate <=> Hydroquinone + Fumarate (R02164, EC 1.3.5.1). Catalysed by succinate dehydrogenase flavoprotein subunit: B649_00180, B649_07285; succinate dehydrogenase iron-sulfur subunit: B649_07290; succinate dehydrogenase cytochrome b subunit: B649_07295.
7. Succinate <=> Succinyl-CoA. ATP + Succinate + CoA <=> ADP + Orthophosphate + Succinyl-CoA (R00405, EC 6.2.1.5). Catalysed by succinyl-CoA synthetase alpha subunit: B649_06110; succinyl-CoA synthetase beta subunit: B649_06115.
8. Succinyl-CoA <=> 2-Oxoglutarate. 2 Reduced ferredoxin + Succinyl-CoA + CO2 + 2 H+ <=> 2 Oxidized ferredoxin + 2-Oxoglutarate + CoA (R01197, EC 1.2.7.11, 1.2.7.3). Catalysed by 2-oxoglutarate/2-oxoacid ferredoxin oxidoreductase subunit alpha: B649_04325, B649_06095; 2-oxoglutarate/2-oxoacid ferredoxin oxidoreductase subunit beta: B649_04330, B649_06090; 2-oxoglutarate ferredoxin oxidoreductase subunit delta: B649_06100; 2-oxoglutarate ferredoxin oxidoreductase subunit gamma: B649_06085.
9. 2-Oxoglutarate <=> Isocitrate. Isocitrate + NADP+ <=> 2-Oxoglutarate + CO2 + NADPH + H+ (R00267, EC 1.1.1.42). Catalysed by isocitrate dehydrogenase: B649_06130.
10. Isocitrate <=> cis-Aconitate. Isocitrate <=> cis-Aconitate + H2O (R01900, EC 4.2.1.3). Catalysed by aconitate hydratase 2 / 2-methylisocitrate dehydratase: B649_05075.
11. cis-Aconitate <=> Citrate. Citrate <=> cis-Aconitate + H2O (R01325, EC 4.2.1.3). Catalysed by aconitate hydratase 2 / 2-methylisocitrate dehydratase: B649_05075.
12. Citrate <=> (3S)-Citryl-CoA. Reaction R01322. No gene is listed for this step.
13. (3S)-Citryl-CoA <=> Oxaloacetate + Acetyl-CoA. Reaction R00354. No gene is listed for this step.
- Alternative to steps 12-13: Citrate <=> Acetyl-CoA. ATP + Citrate + CoA <=> ADP + Orthophosphate + Acetyl-CoA + Oxaloacetate (R00352, EC 2.3.3.8). Catalysed by ATP-citrate lyase alpha-subunit: B649_03335; ATP-citrate lyase beta-subunit: B649_03330.

[Pentose phosphate pathway, non-oxidative phase, fructose-6P => ribose-5P (module M00007, complete in this genome)]
1. D-Fructose 6-phosphate + D-Glyceraldehyde 3-phosphate <=> D-Erythrose 4-phosphate + D-Xylulose 5-phosphate (R01067, EC 2.2.1.1). Catalysed by transketolase: B649_10775.
2. D-Erythrose 4-phosphate + D-Fructose 6-phosphate <=> Sedoheptulose 7-phosphate + D-Glyceraldehyde 3-phosphate. Sedoheptulose 7-phosphate + D-Glyceraldehyde 3-phosphate <=> D-Erythrose 4-phosphate + D-Fructose 6-phosphate (R08575, EC 2.2.1.2). Catalysed by transaldolase: B649_09200.
3. Sedoheptulose 7-phosphate + D-Glyceraldehyde 3-phosphate <=> D-Ribose 5-phosphate + D-Xylulose 5-phosphate (R01641, EC 2.2.1.1). Catalysed by transketolase: B649_10775.
4. D-Xylulose 5-phosphate <=> D-Ribulose 5-phosphate. D-Ribulose 5-phosphate <=> D-Xylulose 5-phosphate (R01529, EC 5.1.3.1). Catalysed by ribulose-phosphate 3-epimerase: B649_01675.
5. D-Ribulose 5-phosphate <=> D-Ribose 5-phosphate. D-Ribose 5-phosphate <=> D-Ribulose 5-phosphate (R01056, EC 5.3.1.6). Catalysed by ribose 5-phosphate isomerase B: B649_07225.

[Assimilatory sulfate reduction, sulfate => H2S (module M00176, complete in this genome)]
1. Sulfate <=> Adenylyl sulfate. ATP + Sulfate <=> Diphosphate + Adenylyl sulfate (R00529, EC 2.7.7.4). Catalysed by sulfate adenylyltransferase subunit 1: B649_04385, B649_08595; sulfate adenylyltransferase subunit 2: B649_04380, B649_08600; sulfate adenylyltransferase: B649_03240.
2. Adenylyl sulfate <=> 3'-Phosphoadenylyl sulfate. ATP + Adenylyl sulfate <=> ADP + 3'-Phosphoadenylyl sulfate (R00509, EC 2.7.1.25). Catalysed by adenylylsulfate kinase: B649_08585.
3. 3'-Phosphoadenylyl sulfate <=> Sulfite. Thioredoxin + 3'-Phosphoadenylyl sulfate <=> Thioredoxin disulfide + Sulfite + Adenosine 3',5'-bisphosphate (R02021, EC 1.8.4.8). Catalysed by phosphoadenosine phosphosulfate reductase: B649_04375.
4. Sulfite <=> Hydrogen sulfide. Hydrogen sulfide + 6 Oxidized ferredoxin + 3 H2O <=> Sulfite + 6 Reduced ferredoxin + 6 H+ (R00859, EC 1.8.7.1). Catalysed by sulfite reductase (ferredoxin): B649_04390.

[Phosphate acetyltransferase-acetate kinase pathway, acetyl-CoA => acetate (module M00579, complete in this genome)]
1. Acetyl-CoA <=> Acetyl phosphate. Acetyl-CoA + Orthophosphate <=> CoA + Acetyl phosphate (R00230, EC 2.3.1.8). Catalysed by phosphate acetyltransferase: B649_05430.
2. Acetyl phosphate <=> Acetate. ATP + Acetate <=> ADP + Acetyl phosphate (R00315, EC 2.7.2.1). Catalysed by acetate kinase: B649_05425.

[Reductive pentose phosphate cycle (Calvin cycle) (module M00165, partly present)]
1. CO2 + D-Ribulose 1,5-bisphosphate <=> 3-Phospho-D-glycerate. Reaction R00024. No gene is listed for this step.
2. 3-Phospho-D-glycerate <=> 3-Phospho-D-glyceroyl phosphate. ATP + 3-Phospho-D-glycerate <=> ADP + 3-Phospho-D-glyceroyl phosphate (R01512, EC 2.7.2.3). Catalysed by phosphoglycerate kinase: B649_01255.
3. 3-Phospho-D-glyceroyl phosphate <=> D-Glyceraldehyde 3-phosphate. D-Glyceraldehyde 3-phosphate + Orthophosphate + NAD+ <=> 3-Phospho-D-glyceroyl phosphate + NADH + H+ (R01061, EC 1.2.1.12). Catalysed by glyceraldehyde 3-phosphate dehydrogenase (phosphorylating): B649_01250, B649_05050.
4. D-Glyceraldehyde 3-phosphate <=> Glycerone phosphate (R01015, EC 5.3.1.1). Catalysed by triosephosphate isomerase (TIM): B649_01260.
5. D-Glyceraldehyde 3-phosphate + Glycerone phosphate <=> D-Fructose 1,6-bisphosphate. D-Fructose 1,6-bisphosphate <=> Glycerone phosphate + D-Glyceraldehyde 3-phosphate (R01068, EC 4.1.2.13). Catalysed by fructose-bisphosphate aldolase, class II: B649_03135.
6. D-Fructose 1,6-bisphosphate <=> D-Fructose 6-phosphate. D-Fructose 1,6-bisphosphate + H2O <=> D-Fructose 6-phosphate + Orthophosphate (R00762, EC 3.1.3.11). Catalysed by fructose-1,6-bisphosphatase I: B649_05855.
7. D-Fructose 6-phosphate + D-Glyceraldehyde 3-phosphate <=> D-Erythrose 4-phosphate + D-Xylulose 5-phosphate. Reaction R01067 (B649_10775), as in step 1 of module M00007.
8. D-Erythrose 4-phosphate + Glycerone phosphate <=> Sedoheptulose 1,7-bisphosphate. Sedoheptulose 1,7-bisphosphate <=> Glycerone phosphate + D-Erythrose 4-phosphate (R01829, EC 4.1.2.13). Catalysed by fructose-bisphosphate aldolase, class II: B649_03135.
9. From the product of step 7: D-Erythrose 4-phosphate + D-Fructose 6-phosphate <=> Sedoheptulose 7-phosphate + D-Glyceraldehyde 3-phosphate. Reaction R08575 (B649_09200), as in step 2 of module M00007.
10. From the product of step 8: Sedoheptulose 1,7-bisphosphate <=> Sedoheptulose 7-phosphate. Reaction R01845. No gene is listed for this step.
11. Sedoheptulose 7-phosphate + D-Glyceraldehyde 3-phosphate <=> D-Ribose 5-phosphate + D-Xylulose 5-phosphate. Reaction R01641 (B649_10775), as in step 3 of module M00007.
12. D-Ribose 5-phosphate <=> D-Ribulose 5-phosphate. Reaction R01056 (B649_07225), as in step 5 of module M00007.
13. From the product of step 11: D-Xylulose 5-phosphate <=> D-Ribulose 5-phosphate. Reaction R01529 (B649_01675), as in step 4 of module M00007.
14. D-Ribulose 5-phosphate <=> D-Ribulose 1,5-bisphosphate. Reaction R01523. No gene is listed for this step.

[Pentose phosphate pathway (Pentose phosphate cycle) (module M00004, partly present)]
1. beta-D-Glucose 6-phosphate <=> D-Glucono-1,5-lactone 6-phosphate. Reaction R02736 or R10907. No gene is listed for this step.
2. D-Glucono-1,5-lactone 6-phosphate <=> 6-Phospho-D-gluconate. Reaction R02035. No gene is listed for this step.
3. 6-Phospho-D-gluconate <=> D-Ribulose 5-phosphate. Reaction R01528 or R10221. No gene is listed for this step.
4. D-Ribulose 5-phosphate <=> D-Xylulose 5-phosphate. Reaction R01529 (B649_01675), as in step 4 of module M00007.
5. From the product of step 3: D-Ribulose 5-phosphate <=> D-Ribose 5-phosphate. Reaction R01056 (B649_07225), as in step 5 of module M00007.
6. D-Ribose 5-phosphate + D-Xylulose 5-phosphate <=> Sedoheptulose 7-phosphate + D-Glyceraldehyde 3-phosphate. Reaction R01641 (B649_10775), as in step 3 of module M00007.
7. Sedoheptulose 7-phosphate + D-Glyceraldehyde 3-phosphate <=> D-Erythrose 4-phosphate + D-Fructose 6-phosphate. Reaction R08575 (B649_09200), as in step 2 of module M00007.
8. D-Erythrose 4-phosphate + D-Xylulose 5-phosphate <=> D-Fructose 6-phosphate + D-Glyceraldehyde 3-phosphate. Reaction R01067 (B649_10775), as in step 1 of module M00007.
9. D-Fructose 6-phosphate <=> alpha-D-Glucose 6-phosphate. alpha-D-Glucose 6-phosphate <=> D-Fructose 6-phosphate (R13199, EC 5.3.1.9). Catalysed by glucose-6-phosphate isomerase: B649_05055.
10. alpha-D-Glucose 6-phosphate <=> beta-D-Glucose 6-phosphate (R02739, EC 5.3.1.9). Catalysed by glucose-6-phosphate isomerase: B649_05055.

[Assimilatory nitrate reduction, nitrate => ammonia (module M00531, partly present)]
1. Nitrate <=> Nitrite. Nitrite + Acceptor + H2O <=> Nitrate + Reduced acceptor (R00798, EC 1.7.99.-). Catalysed by nitrate reductase (cytochrome): B649_06175; nitrate reductase (cytochrome), electron transfer subunit: B649_06190.
2. Nitrite <=> Ammonia. Ammonia + 2 H2O + 6 Oxidized ferredoxin <=> Nitrite + 6 Reduced ferredoxin + 6 H+ (R00790, EC 1.7.7.1). Catalysed by ferredoxin-nitrite reductase: B649_06150, B649_07115.

[Further reactions]
- Acetyl-CoA <=> Malonyl-CoA. ATP + Acetyl-CoA + HCO3- <=> ADP + Orthophosphate + Malonyl-CoA (R00742, EC 6.4.1.2). Catalysed by acetyl-CoA carboxylase, biotin carboxylase subunit: B649_11220; acetyl-CoA carboxylase carboxyl transferase subunit alpha: B649_01660; acetyl-CoA carboxylase carboxyl transferase subunit beta: B649_04720; acetyl-CoA carboxylase biotin carboxyl carrier protein: B649_11225.
- Oxaloacetate + Acetyl-CoA <=> Citrate. Citrate + CoA <=> Acetyl-CoA + H2O + Oxaloacetate (R00351, EC 2.3.3.1). Catalysed by citrate synthase: B649_05995.
- Isocitrate <=> Oxalosuccinate. Isocitrate + NADP+ <=> Oxalosuccinate + NADPH + H+ (R01899, EC 1.1.1.42). Catalysed by isocitrate dehydrogenase: B649_06130.
- Oxalosuccinate <=> 2-Oxoglutarate. Oxalosuccinate <=> 2-Oxoglutarate + CO2 (R00268, EC 1.1.1.42). Catalysed by isocitrate dehydrogenase: B649_06130.
- 2-Oxoglutarate <=> L-Glutamate. L-Glutamate + NADP+ + H2O <=> 2-Oxoglutarate + Ammonia + NADPH + H+ (R00248, EC 1.4.1.13, 1.4.1.4). Catalysed by glutamate dehydrogenase (NADP+): B649_04820; glutamate synthase (NADPH) large chain: B649_04705; glutamate synthase (NADPH) small chain: B649_04710.
- Glycine <=> L-Serine. 5,10-Methylenetetrahydrofolate + Glycine + H2O <=> Tetrahydrofolate + L-Serine (R00945, EC 2.1.2.1). Catalysed by glycine hydroxymethyltransferase: B649_04960.
- 2-Phospho-D-glycerate <=> Phosphoenolpyruvate. 2-Phospho-D-glycerate <=> Phosphoenolpyruvate + H2O (R00658, EC 4.2.1.11). Catalysed by enolase 1/2/3: B649_00385.
- Acetate <=> Acetyl-CoA. ATP + Acetate + CoA <=> AMP + Diphosphate + Acetyl-CoA (R00235, EC 6.2.1.1). Catalysed by acetyl-CoA synthetase: B649_03590.
- CO2 <=> Formate. Formate + NADP+ <=> CO2 + NADPH + H+ (R00134, EC 1.17.1.10). Catalysed by formate dehydrogenase (NADP+) beta subunit: B649_01165.
- 10-Formyltetrahydrofolate <=> 5,10-Methenyltetrahydrofolate. 5,10-Methenyltetrahydrofolate + H2O <=> 10-Formyltetrahydrofolate + H+ (R01655, EC 3.5.4.9). Catalysed by methylenetetrahydrofolate dehydrogenase (NADP+) / methenyltetrahydrofolate cyclohydrolase: B649_07210.
- 5,10-Methenyltetrahydrofolate <=> 5,10-Methylenetetrahydrofolate. 5,10-Methylenetetrahydrofolate + NADP+ <=> 5,10-Methenyltetrahydrofolate + NADPH (R01220, EC 1.5.1.5). Catalysed by methylenetetrahydrofolate dehydrogenase (NADP+) / methenyltetrahydrofolate cyclohydrolase: B649_07210.
- (2R)-3-Sulfolactate <=> 3-Sulfopyruvate. (2R)-3-Sulfolactate + NAD+ <=> 3-Sulfopyruvate + NADH + H+ (R07136, EC 1.1.1.37). Catalysed by malate dehydrogenase: B649_06125.
- L-Aspartate <=> 4-Phospho-L-aspartate. ATP + L-Aspartate <=> ADP + 4-Phospho-L-aspartate (R00480, EC 2.7.2.4). Catalysed by aspartate kinase: B649_03015.
- 4-Phospho-L-aspartate <=> L-Aspartate 4-semialdehyde. L-Aspartate 4-semialdehyde + Orthophosphate + NADP+ <=> 4-Phospho-L-aspartate + NADPH + H+ (R02291, EC 1.2.1.11). Catalysed by aspartate-semialdehyde dehydrogenase: B649_09850.
- D-Fructose 6-phosphate <=> D-Fructose 1,6-bisphosphate. ATP + D-Fructose 6-phosphate <=> ADP + D-Fructose 1,6-bisphosphate (R00756, EC 2.7.1.11). Catalysed by 6-phosphofructokinase 1: B649_08995.
- Oxaloacetate <=> Phosphoenolpyruvate. ATP + Oxaloacetate <=> ADP + Phosphoenolpyruvate + CO2 (R00341, EC 4.1.1.49). Catalysed by phosphoenolpyruvate carboxykinase (ATP): B649_10350.
- (S)-Malate <=> Pyruvate + CO2. (S)-Malate + NADP+ <=> Pyruvate + CO2 + NADPH + H+ (R00216, EC 1.1.1.40). Catalysed by malate dehydrogenase (oxaloacetate-decarboxylating)(NADP+): B649_02475.
- Thiosulfate <=> Sulfate. Thiosulfate + 5 H2O + 8 Ferricytochrome c <=> 2 Sulfate + 8 Ferrocytochrome c + 10 H+ (R10151). Catalysed by L-cysteine S-thiosulfotransferase: B649_02205; L-cysteine S-thiosulfotransferase: B649_02190; S-sulfosulfanyl-L-cysteine sulfohydrolase: B649_02210; sulfur-oxidizing protein SoxY: B649_02195, B649_05110; sulfur-oxidizing protein SoxZ: B649_02200.
- (Z)-But-2-ene-1,2,3-tricarboxylate <=> (2S,3R)-3-Hydroxybutane-1,2,3-tricarboxylate. (2S,3R)-3-Hydroxybutane-1,2,3-tricarboxylate <=> (Z)-But-2-ene-1,2,3-tricarboxylate + H2O (R04425, EC 4.2.1.99). Catalysed by aconitate hydratase 2 / 2-methylisocitrate dehydratase: B649_05075.
- Nitric oxide <=> Nitrous oxide. 2 Nitric oxide + 2 Ferrocytochrome c + 2 H+ <=> Nitrous oxide + 2 Ferricytochrome c + H2O (R00294, EC 1.7.2.5). Catalysed by nitric oxide reductase subunit C: B649_06260; nitric oxide reductase subunit B: B649_06255.
- Acetaldehyde <=> Acetate. Acetaldehyde + NADP+ + H2O <=> Acetate + NADPH + H+ (R00711, EC 1.2.1.-). Catalysed by aldehyde dehydrogenase: B649_05220.
- Acetylene <=> Ethylene. Acetylene + Reduced ferredoxin + 2 H+ + ATP + H2O <=> Ethylene + Oxidized ferredoxin + ADP + Orthophosphate (R05496, EC 1.18.6.1). Catalysed by nitrogenase molybdenum-iron protein alpha chain: B649_06535; nitrogenase iron protein NifH: B649_06545; nitrogenase molybdenum-iron protein beta chain: B649_06530.
- Glycolate <=> Glyoxylate. Glycolate + Oxygen <=> Glyoxylate + Hydrogen peroxide (R00475, EC 1.1.3.15). Catalysed by glycolate dehydrogenase FAD-linked subunit: B649_10300; glycolate dehydrogenase iron-sulfur subunit: B649_09420.
- Glycolate <=> Glyoxylate. Glycolate + Acceptor <=> Glyoxylate + Reduced acceptor (R00476, EC 1.1.99.14). Catalysed by glycolate dehydrogenase FAD-linked subunit: B649_10300; glycolate dehydrogenase iron-sulfur subunit: B649_09420.
- Pyruvate <=> Phosphoenolpyruvate. ATP + Pyruvate <=> ADP + Phosphoenolpyruvate (R00200, EC 2.7.1.40). Catalysed by pyruvate kinase: B649_03095, B649_05410.
- L-Glutamate <=> L-Glutamine. 2 L-Glutamate + NADP+ <=> L-Glutamine + 2-Oxoglutarate + NADPH + H+ (R00114, EC 1.4.1.13). Catalysed by glutamate synthase (NADPH) large chain: B649_04705; glutamate synthase (NADPH) small chain: B649_04710.
- L-Glutamate <=> L-Glutamyl-tRNA(Glu). tRNA(Glu) + L-Glutamate + ATP <=> L-Glutamyl-tRNA(Glu) + Diphosphate + AMP (R05578, EC 6.1.1.17). Catalysed by glutamyl-tRNA synthetase: B649_05815, B649_11210.
- L-Glutamyl-tRNA(Glu) <=> (S)-4-Amino-5-oxopentanoate. L-Glutamyl-tRNA(Glu) + NADPH + H+ <=> (S)-4-Amino-5-oxopentanoate + tRNA(Glu) + NADP+ (R04109, EC 1.2.1.70). Catalysed by glutamyl-tRNA reductase: B649_07740.
- (S)-4-Amino-5-oxopentanoate <=> 5-Aminolevulinate. 5-Aminolevulinate <=> (S)-4-Amino-5-oxopentanoate (R02272, EC 5.4.3.8). Catalysed by glutamate-1-semialdehyde 2,1-aminomutase: B649_05690.
- 5-Aminolevulinate <=> Porphobilinogen. 2 5-Aminolevulinate <=> Porphobilinogen + 2 H2O (R00036, EC 4.2.1.24). Catalysed by porphobilinogen synthase: B649_10240.
- Porphobilinogen <=> Hydroxymethylbilane. 4 Porphobilinogen + H2O <=> Hydroxymethylbilane + 4 Ammonia (R00084, EC 2.5.1.61). Catalysed by hydroxymethylbilane synthase: B649_07720.
- Hydroxymethylbilane <=> Uroporphyrinogen III. Hydroxymethylbilane <=> Uroporphyrinogen III + H2O (R03165, EC 4.2.1.75). Catalysed by uroporphyrinogen-III synthase: B649_01500.
- Uroporphyrinogen III <=> Precorrin 2. 2 S-Adenosyl-L-methionine + Uroporphyrinogen III <=> 2 S-Adenosyl-L-homocysteine + Precorrin 2 (R03194, EC 2.1.1.107). Catalysed by uroporphyrin-III C-methyltransferase: B649_04400, B649_07110.
- 3-Phospho-D-glycerate <=> 3-Phosphonooxypyruvate. 3-Phospho-D-glycerate + NAD+ <=> 3-Phosphonooxypyruvate + NADH + H+ (R01513, EC 1.1.1.95). Catalysed by D-3-phosphoglycerate dehydrogenase / 2-oxoglutarate reductase: B649_07660.
- D-Ribose 5-phosphate <=> 5-Phospho-alpha-D-ribose 1-diphosphate. ATP + D-Ribose 5-phosphate <=> AMP + 5-Phospho-alpha-D-ribose 1-diphosphate (R01049, EC 2.7.6.1). Catalysed by ribose-phosphate pyrophosphokinase: B649_01700.
- Glutaconyl-1-CoA <=> Crotonoyl-CoA. Glutaconyl-1-CoA <=> Crotonoyl-CoA + CO2 (R03028, EC 1.3.8.6, 7.2.4.5). Catalysed by carboxybiotin decarboxylase: B649_01475.
- L-Serine <=> O-Acetyl-L-serine. L-Serine + Acetyl-CoA <=> O-Acetyl-L-serine + CoA (R00586, EC 2.3.1.30). Catalysed by serine O-acetyltransferase: B649_06400.
- Hydrogen sulfide + O-Acetyl-L-serine <=> Acetate + L-Cysteine. O-Acetyl-L-serine + Hydrogen sulfide <=> L-Cysteine + Acetate (R00897, EC 2.5.1.47). Catalysed by cysteine synthase: B649_02560, B649_04365.
- L-Serine <=> 5,10-Methylenetetrahydromethanopterin. L-Serine + 5,6,7,8-Tetrahydromethanopterin <=> 5,10-Methylenetetrahydromethanopterin + Glycine + H2O (R09099, EC 2.1.2.1). Catalysed by glycine hydroxymethyltransferase: B649_04960.
- 2-Phospho-D-glycerate <=> 3-Phospho-D-glycerate (R01518, EC 5.4.2.12). Catalysed by 2,3-bisphosphoglycerate-independent phosphoglycerate mutase: B649_01640.
- alpha-D-Glucose 6-phosphate <=> beta-D-Fructose 6-phosphate (R02740, EC 5.3.1.9). Catalysed by glucose-6-phosphate isomerase: B649_05055.
- 4-Hydroxybenzoate <=> Phenol. 4-Hydroxybenzoate <=> Phenol + CO2 (R01238, EC 4.1.1.61). Catalysed by flavin prenyltransferase: B649_06375.
- Formate <=> CO2. Formate + NAD+ <=> H+ + CO2 + NADH (R00519, EC 1.17.1.9). Catalysed by formate dehydrogenase major subunit: B649_00905.
- L-Aspartate 4-semialdehyde <=> (2S,4S)-4-Hydroxy-2,3,4,5-tetrahydrodipicolinate. L-Aspartate 4-semialdehyde + Pyruvate <=> (2S,4S)-4-Hydroxy-2,3,4,5-tetrahydrodipicolinate + H2O (R10147, EC 4.3.3.7). Catalysed by 4-hydroxy-tetrahydrodipicolinate synthase: B649_07485.
- Ammonia <=> L-Glutamine. ATP + L-Glutamate + Ammonia <=> ADP + Orthophosphate + L-Glutamine (R00253, EC 6.3.1.2). Catalysed by glutamine synthetase: B649_10365.
- 3'-Phosphoadenylyl sulfate <=> Adenylyl sulfate. 3'-Phosphoadenylyl sulfate + H2O <=> Adenylyl sulfate + Orthophosphate (R00508, EC 3.1.3.7). Catalysed by 3'(2'), 5'-bisphosphate nucleotidase: B649_08580; bifunctional oligoribonuclease and PAP phosphatase NrnA: B649_02245.
- Hydrogen sulfide <=> Polysulfide. n Hydrogen sulfide + n Quinone <=> Polysulfide + n Hydroquinone (R10152, EC 1.8.5.4). Catalysed by sulfide:quinone oxidoreductase: B649_09450, B649_09455, B649_09480.
- Methanethiol <=> Dimethyl sulfide. S-Adenosyl-L-methionine + Methanethiol <=> S-Adenosyl-L-homocysteine + Dimethyl sulfide (R11546, EC 2.1.1.334). Catalysed by methanethiol S-methyltransferase: B649_04520.
- Nitrogen <=> Ammonia. 16 ATP + Nitrogen + 8 Reduced ferredoxin + 8 H+ + 16 H2O <=> 16 Orthophosphate + 16 ADP + 8 Oxidized ferredoxin + 2 Ammonia + Hydrogen (R05185, EC 1.18.6.1). Catalysed by nitrogenase molybdenum-iron protein alpha chain: B649_06535; nitrogenase iron protein NifH: B649_06545; nitrogenase molybdenum-iron protein beta chain: B649_06530.
- Thiosulfate <=> Sulfite. Thiosulfate + Cyanide ion <=> Sulfite + Thiocyanate (R01931, EC 2.8.1.1). Catalysed by thiosulfate/3-mercaptopyruvate sulfurtransferase: B649_07890, B649_11545.
- D-Glucose 1-phosphate <=> UDP-glucose. UTP + D-Glucose 1-phosphate <=> Diphosphate + UDP-glucose (R00289, EC 2.7.7.9). Catalysed by UTP--glucose-1-phosphate uridylyltransferase: B649_01620.
- O-Phospho-L-serine <=> L-Serine. O-Phospho-L-serine + H2O <=> L-Serine + Orthophosphate (R00582, EC 3.1.3.3). Catalysed by phosphoserine phosphatase: B649_09020.
- D-Fructose 1-phosphate <=> Glycerone phosphate. D-Fructose 1-phosphate <=> Glycerone phosphate + D-Glyceraldehyde (R02568, EC 4.1.2.13). Catalysed by fructose-bisphosphate aldolase, class II: B649_03135.
- beta-D-Glucose <=> beta-D-Glucose 6-phosphate. ATP + beta-D-Glucose <=> ADP + beta-D-Glucose 6-phosphate (R01600, EC 2.7.1.2). Catalysed by glucokinase: B649_05360.
- alpha-D-Glucose <=> alpha-D-Glucose 6-phosphate. ATP + alpha-D-Glucose <=> ADP + alpha-D-Glucose 6-phosphate (R01786, EC 2.7.1.2). Catalysed by glucokinase: B649_05360.
- D-Glucose 1-phosphate <=> alpha-D-Glucose 6-phosphate (R00959, EC 5.4.2.2). Catalysed by phosphomannomutase / phosphoglucomutase: B649_09805.
- L-Homoserine <=> O-Phospho-L-homoserine. ATP + L-Homoserine <=> ADP + O-Phospho-L-homoserine (R01771, EC 2.7.1.39). Catalysed by homoserine kinase: B649_02265.
- O-Phospho-L-homoserine <=> L-Threonine. O-Phospho-L-homoserine + H2O <=> L-Threonine + Orthophosphate (R01466, EC 4.2.3.1). Catalysed by threonine synthase: B649_04235.
- L-Homoserine <=> L-Aspartate 4-semialdehyde. L-Homoserine + NAD+ <=> L-Aspartate 4-semialdehyde + NADH + H+ (R01773, EC 1.1.1.3). Catalysed by homoserine dehydrogenase: B649_10840.
- L-Homoserine <=> L-Aspartate 4-semialdehyde. L-Homoserine + NADP+ <=> L-Aspartate 4-semialdehyde + NADPH + H+ (R01775, EC 1.1.1.3). Catalysed by homoserine dehydrogenase: B649_10840.
- L-Homoserine <=> O-Succinyl-L-homoserine. Succinyl-CoA + L-Homoserine <=> CoA + O-Succinyl-L-homoserine (R01777, EC 2.3.1.46). Catalysed by homoserine O-acetyltransferase/O-succinyltransferase: B649_08145.
- N-Succinyl-LL-2,6-diaminoheptanedioate <=> LL-2,6-Diaminoheptanedioate. N-Succinyl-LL-2,6-diaminoheptanedioate + H2O <=> Succinate + LL-2,6-Diaminoheptanedioate (R02734, EC 3.5.1.18). Catalysed by succinyl-diaminopimelate desuccinylase: B649_08645.
- LL-2,6-Diaminoheptanedioate <=> meso-2,6-Diaminoheptanedioate (R02735, EC 5.1.1.7). Catalysed by diaminopimelate epimerase: B649_00440.
- meso-2,6-Diaminoheptanedioate <=> L-Lysine. meso-2,6-Diaminoheptanedioate <=> L-Lysine + CO2 (R00451, EC 4.1.1.20). Catalysed by diaminopimelate decarboxylase: B649_09175.
- D-Allose 6-phosphate <=> D-Allulose 6-phosphate (R09030, EC 5.3.1.6). Catalysed by ribose 5-phosphate isomerase B: B649_07225.
- 2,3,4,5-Tetrahydrodipicolinate <=> (2S,4S)-4-Hydroxy-2,3,4,5-tetrahydrodipicolinate. 2,3,4,5-Tetrahydrodipicolinate + NAD+ + H2O <=> (2S,4S)-4-Hydroxy-2,3,4,5-tetrahydrodipicolinate + NADH + H+ (R04198, EC 1.17.1.8). Catalysed by 4-hydroxy-tetrahydrodipicolinate reductase: B649_00935.
- 2,3,4,5-Tetrahydrodipicolinate <=> (2S,4S)-4-Hydroxy-2,3,4,5-tetrahydrodipicolinate. 2,3,4,5-Tetrahydrodipicolinate + NADP+ + H2O <=> (2S,4S)-4-Hydroxy-2,3,4,5-tetrahydrodipicolinate + NADPH + H+ (R04199, EC 1.17.1.8). Catalysed by 4-hydroxy-tetrahydrodipicolinate reductase: B649_00935.
- 2,3,4,5-Tetrahydrodipicolinate <=> N-Succinyl-2-L-amino-6-oxoheptanedioate. Succinyl-CoA + 2,3,4,5-Tetrahydrodipicolinate + H2O <=> CoA + N-Succinyl-2-L-amino-6-oxoheptanedioate (R04365, EC 2.3.1.117). Catalysed by 2,3,4,5-tetrahydropyridine-2,6-dicarboxylate N-succinyltransferase: B649_05590.
- N-Succinyl-LL-2,6-diaminoheptanedioate <=> N-Succinyl-2-L-amino-6-oxoheptanedioate. N-Succinyl-LL-2,6-diaminoheptanedioate + 2-Oxoglutarate <=> N-Succinyl-2-L-amino-6-oxoheptanedioate + L-Glutamate (R04475, EC 2.6.1.17). Catalysed by acetylornithine/N-succinyldiaminopimelate aminotransferase: B649_04105.
- Ethanol <=> Acetaldehyde. Ethanol + 2 Ferricytochrome c <=> 2 Ferrocytochrome c + Acetaldehyde + 2 H+ (R05198, EC 1.1.2.8). Catalysed by alcohol dehydrogenase (cytochrome c): B649_05170.
- 2-Chloroethanol <=> Chloroacetaldehyde. 2-Chloroethanol + 2 Ferricytochrome c <=> Chloroacetaldehyde + 2 Ferrocytochrome c + 2 H+ (R05285, EC 1.1.2.8). Catalysed by alcohol dehydrogenase (cytochrome c): B649_05170.
- Trinitrotoluene <=> 4-Hydroxylamino-2,6-dinitrotoluene. Trinitrotoluene + 2 NADPH + 2 H+ <=> 4-Hydroxylamino-2,6-dinitrotoluene + 2 NADP+ + H2O (R08014, EC 1.-.-.-). Catalysed by N-ethylmaleimide reductase: B649_06670.
- 2,4-Diamino-6-nitrotoluene <=> 2,4-Diamino-6-hydroxylaminotoluene (R08034, EC 1.12.99.6, 1.2.7.1). Catalysed by pyruvate ferredoxin oxidoreductase alpha subunit: B649_11045; pyruvate ferredoxin oxidoreductase beta subunit: B649_11040; pyruvate ferredoxin oxidoreductase delta subunit: B649_11050; pyruvate ferredoxin oxidoreductase gamma subunit: B649_11055; uptake hydrogenase small subunit: B649_09650.
- Trinitrotoluene <=> 4-Hydroxylamino-2,6-dinitrotoluene. Trinitrotoluene + 2 NADH + 2 H+ <=> 4-Hydroxylamino-2,6-dinitrotoluene + 2 NAD+ + H2O (R08017, EC 1.-.-.-). Catalysed by N-ethylmaleimide reductase: B649_06670.
- Trinitrotoluene <=> 2-Hydroxylamino-4,6-dinitrotoluene. Trinitrotoluene + 2 NADH + 2 H+ <=> 2-Hydroxylamino-4,6-dinitrotoluene + 2 NAD+ + H2O (R08042, EC 1.-.-.-). Catalysed by N-ethylmaleimide reductase: B649_06670.

[Modules complete in this genome]
- Pentose phosphate pathway, non-oxidative phase, fructose-6P => ribose-5P (M00007)
- Reductive citrate cycle (Arnon-Buchanan cycle) (M00173)
- Assimilatory sulfate reduction, sulfate => H2S (M00176)
- Sulfur oxidation, SOX system, thiosulfate => sulfate (M00595)
- Phosphate acetyltransferase-acetate kinase pathway, acetyl-CoA => acetate (M00579)
- Nitrogen fixation, nitrogen => ammonia (M00175)
